Bacterial chemotaxis - Candidatus Arthromitus sp. SFB-mouse-NL
KEGG pathway aso02030
Organism: Candidatus Arthromitus sp. SFB-mouse-NL (Prokaryotes > Bacteria > Clostridia > Neoarthromitus)
Derived from the reference map by orthology, which does not show that the pathway is active here.
Class: Cellular Processes > Cell motility

Chemotaxis is the process by which cells sense chemical gradients in their environment and then move towards more favorable conditions. In chemotaxis, events at the receptors control autophosphorylation of the CheA histidine kinase, and the phosphohistidine is the substrate for the response regulator CheY, which catalyzes the transfer of the phosphoryl group to a conserved aspartate. The resulting CheY-P can interact with the switch mechanism in the motor. This interaction causes a change in behavior, such as in direction or speed of rotation of flagella.

[Interactions and regulation (reference wiring, genes placed by orthology)]
* cheA activates cheY and cheB by phosphorylation.
* cheB activates and inhibits SFBmNL_00478 [mcp]/SFBmNL_01107 [mcp] by demethylation.
* SFBmNL_00478 [mcp]/SFBmNL_01107 [mcp] activates the complex of cheW1/cheW2 + cheA.
* cheY acts indirectly on the complex of fliN + fliM + fliG.
* cheY dissociates from cheC.
* cheC binds cheD.
* cheD activates SFBmNL_00478 [mcp]/SFBmNL_01107 [mcp].
* The complex of fliN + fliM + fliG acts indirectly on the complex of motA + motB.
* cheR activates and inhibits SFBmNL_00478 [mcp]/SFBmNL_01107 [mcp] by methylation.
* fliN inhibits cheY by dephosphorylation.
* D-Ribose activates rbsB.

[Genes]
* SFBmNL_00478: Methyl-accepting chemotaxis protein [K03406]
* SFBmNL_01107: Methyl-accepting chemotaxis protein [K03406]
* rbsB (SFBmNL_00724): Ribose ABC transport system, periplasmic ribose-binding protein RbsB [K10439]
* cheA (SFBmNL_00606): Signal transduction histidine kinase CheA [K03407; EC 2.7.13.3]
* cheW1 (SFBmNL_00602): Positive regulator of CheA protein activity [K03408]
* cheW2 (SFBmNL_00609): Positive regulator of CheA protein activity [K03408]
* cheY (SFBmNL_00608): Chemotaxis regulator, transmits chemoreceptor signals to flagelllar motor components CheY [K03413]
* cheC (SFBmNL_00607): Chemotaxis protein CheC, inhibitor of MCP methylation [K03410]
* cheB (SFBmNL_00604): Chemotaxis response regulator protein-glutamate methylesterase CheB [K03412; EC 3.1.1.61, 3.5.1.44]
* cheD (SFBmNL_00603): Chemotaxis protein CheD [K03411; EC 3.5.1.44]
* cheR (SFBmNL_00605): Chemotaxis protein methyltransferase CheR [K00575; EC 2.1.1.80]
* fliG (SFBmNL_01034): Flagellar motor switch protein FliG [K02410]
* fliM (SFBmNL_00610): Flagellar motor switch protein FliM [K02416]
* fliN (SFBmNL_00611): Flagellar motor switch protein FliN [K02417]
* motA (SFBmNL_01192): Flagellar motor rotation protein MotA [K02556]
* motB (SFBmNL_01191): Flagellar motor rotation protein MotB [K02557]
